Fatty acid biosynthesis in Alistipes sp. Marseille-P2431 (metagenomic species pangenome msp_0637)
Subsystem of Gut microbiome atlas model msp_0637, a genome-scale metabolic model of Alistipes sp. Marseille-P2431 (metagenomic species pangenome msp_0637). It holds 45 reactions.
The model file names no subsystems; reactions are grouped by the subsystem or pathway that their identifiers have in BiGG, VMH, KEGG or MetaCyc, so a group may be only a fragment of its pathway.

- ATP + Acetyl-CoA + H2CO3 <-> ADP + Phosphate + H+ + Malonyl-CoA in the cytosol. Acetyl-CoA:carbon-dioxide ligase (ADP-forming) (EC 6.4.1.2), no gene assigned.
- (R)-3-Hydroxybutanoyl-[acyl-carrier protein] <-> H2O + But-2-enoyl-[acyl-carrier protein] in the cytosol. (3R)-3-Hydroxybutanoyl-[acyl-carrier-protein] hydro-lyase (EC 4.2.1.58), no gene assigned.
- NADH + H+ + But-2-enoyl-[acyl-carrier protein] -> NAD + Butyryl-ACP in the cytosol. Butyryl-[acyl-carrier protein]:malonyl-CoA (EC 1.3.1.9, 2.3.1.86), no gene assigned.
- H+ + Butyryl-ACP + Malonyl-acyl-carrierprotein- -> CO2 + 3-Oxohexanoyl-[acp] + ACP in the cytosol. butyryl-[acyl-carrier protein]:malonyl-[acyl-carrier-protein] (EC 2.3.1.41, 2.3.1.85, 2.3.1.86, 2.3.1.179, 2.3.1.180), no gene assigned.
- NADPH + H+ + 3-Oxohexanoyl-[acp] -> NADP + D-3-Hydroxyhexanoyl-[acp] in the cytosol. (3R)-3-Hydroxyhexanoyl-[acyl-carrier-protein]:NADP+ oxidoreductase (EC 1.1.1.100, 2.3.1.85, 2.3.1.86), no gene assigned.
- D-3-Hydroxyhexanoyl-[acp] <-> H2O + (2E)-Hexenoyl-[acp] in the cytosol. (3R)-3-Hydroxybutanoyl-[acyl-carrier-protein] hydro-lyase (EC 2.3.1.85, 2.3.1.86, 4.2.1.58), no gene assigned.
- NADH + H+ + (2E)-Hexenoyl-[acp] -> NAD + Hexanoyl-ACP in the cytosol. Hexanoyl-[acyl-carrier protein]:malonyl-CoA (EC 1.3.1.9, 2.3.1.86), no gene assigned.
- H+ + Hexanoyl-ACP + Malonyl-acyl-carrierprotein- -> CO2 + 3-oxooctanoyl-acp + ACP in the cytosol. hexanoyl-[acyl-carrier protein]:malonyl-[acyl-carrier-protein] (EC 2.3.1.41, 2.3.1.85, 2.3.1.86, 2.3.1.179, 2.3.1.180), no gene assigned.
- NADPH + H+ + 3-oxooctanoyl-acp -> NADP + (R)-3-Hydroxyoctanoyl-[acyl-carrier protein] in the cytosol. (3R)-3-Hydroxyoctanoyl-[acyl-carrier-protein]:NADP+ oxidoreductase (EC 1.1.1.100, 2.3.1.85, 2.3.1.86), no gene assigned.
- (R)-3-Hydroxyoctanoyl-[acyl-carrier protein] <-> H2O + (2E)-Octenoyl-[acp] in the cytosol. (3R)-3-Hydroxybutanoyl-[acyl-carrier-protein] hydro-lyase (EC 2.3.1.85, 2.3.1.86, 4.2.1.58, 4.2.1.59, 4.2.1.61), no gene assigned.
- NADH + H+ + (2E)-Octenoyl-[acp] -> NAD + Octanoyl-ACP in the cytosol. Octanoyl-[acyl-carrier protein]:malonyl-CoA (EC 1.3.1.9, 2.3.1.86), no gene assigned.
- H+ + Octanoyl-ACP + Malonyl-acyl-carrierprotein- -> CO2 + 3-oxodecanoyl-acp + ACP in the cytosol. Octanoyl-[acyl-carrier protein]:malonyl-[acyl-carrier-protein] (EC 2.3.1.41, 2.3.1.85, 2.3.1.86, 2.3.1.179, 2.3.1.180), no gene assigned.
- NADPH + H+ + 3-oxodecanoyl-acp -> NADP + (R)-3-Hydroxydecanoyl-[acyl-carrier protein] in the cytosol. (3R)-3-Hydroxydecanoyl-[acyl-carrier-protein]:NADP+ oxidoreductase (EC 1.1.1.100, 2.3.1.85, 2.3.1.86), no gene assigned.
- (R)-3-Hydroxydecanoyl-[acyl-carrier protein] <-> H2O + (2E)-Decenoyl-[acp] in the cytosol. (3R)-3-Hydroxybutanoyl-[acyl-carrier-protein] hydro-lyase (EC 2.3.1.85, 2.3.1.86, 4.2.1.58, 4.2.1.60, 4.2.1.61), no gene assigned.
- NADH + H+ + (2E)-Decenoyl-[acp] -> NAD + Decanoyl-ACP in the cytosol. Decanoyl-[acyl-carrier protein]:malonyl-CoA (EC 1.3.1.9, 2.3.1.86), no gene assigned.
- H+ + Decanoyl-ACP + Malonyl-acyl-carrierprotein- -> CO2 + 3-oxododecanoyl-acp + ACP in the cytosol. Decanoyl-[acyl-carrier protein]:malonyl-[acyl-carrier-protein] (EC 2.3.1.41, 2.3.1.85, 2.3.1.86, 2.3.1.179, 2.3.1.180), no gene assigned.
- NADPH + H+ + 3-oxododecanoyl-acp -> NADP + D-3-Hydroxydodecanoyl-[acp] in the cytosol. (3R)-3-Hydroxydodecanoyl-[acyl-carrier-protein]:NADP+ oxidoreductase (EC 1.1.1.100, 2.3.1.85, 2.3.1.86), no gene assigned.
- D-3-Hydroxydodecanoyl-[acp] <-> H2O + (2E)-Dodecenoyl-[acp] in the cytosol. (3R)-3-Hydroxybutanoyl-[acyl-carrier-protein] hydro-lyase (EC 2.3.1.85, 2.3.1.86, 4.2.1.58, 4.2.1.60, 4.2.1.61), no gene assigned.
- NADH + H+ + (2E)-Dodecenoyl-[acp] -> NAD + Dodecanoyl-ACP in the cytosol. Dodecanoyl-[acyl-carrier protein]:malonyl-CoA (EC 1.3.1.9, 2.3.1.86), no gene assigned.
- H+ + Dodecanoyl-ACP + Malonyl-acyl-carrierprotein- -> CO2 + 3-oxotetradecanoyl-acp + ACP in the cytosol. dodecanoyl-[acyl-carrier-protein]:malonyl-[acyl-carrier-protein] (EC 2.3.1.41, 2.3.1.85, 2.3.1.86, 2.3.1.179, 2.3.1.180), no gene assigned.
- NADPH + H+ + 3-oxotetradecanoyl-acp -> NADP + HMA in the cytosol. (3R)-3-Hydroxytetradecanoyl-[acyl-carrier-protein]:NADP+ (EC 1.1.1.100, 2.3.1.85, 2.3.1.86), no gene assigned.
- HMA <-> H2O + (2E)-Tetradecenoyl-[acp] in the cytosol. (3R)-3-Hydroxypalmitoyl-[acyl-carrier-protein] hydro-lyase (EC 2.3.1.85, 2.3.1.86, 4.2.1.61), no gene assigned.
- NADH + H+ + (2E)-Tetradecenoyl-[acp] -> NAD + Myristoyl-ACP in the cytosol. Tetradecanoyl-[acyl-carrier protein]:malonyl-CoA (EC 1.3.1.9, 2.3.1.86), no gene assigned.
- H+ + Myristoyl-ACP + Malonyl-acyl-carrierprotein- -> CO2 + 3-oxohexadecanoyl-acp + ACP in the cytosol. Tetradecanoyl-[acyl-carrier protein]:malonyl-[acyl-carrier-protein] (EC 2.3.1.41, 2.3.1.85, 2.3.1.86, 2.3.1.179, 2.3.1.180), no gene assigned.
- NADPH + H+ + 3-oxohexadecanoyl-acp -> NADP + R-3-hydroxypalmitoyl-acyl-carrierprotein- in the cytosol. (3R)-3-Hydroxypalmitoyl-[acyl-carrier-protein]:NADP+ oxidoreductase (EC 1.1.1.100, 2.3.1.85, 2.3.1.86), no gene assigned.
- R-3-hydroxypalmitoyl-acyl-carrierprotein- <-> H2O + (2E)-Hexadecenoyl-[acp] in the cytosol. (3R)-3-Hydroxypalmitoyl-[acyl-carrier-protein] hydro-lyase (EC 2.3.1.85, 2.3.1.86, 4.2.1.61), no gene assigned.
- NADH + H+ + (2E)-Hexadecenoyl-[acp] -> NAD + hexadecanoyl-acp in the cytosol. Hexadecanoyl-[acyl-carrier protein]:malonyl-CoA (EC 1.3.1.9, 2.3.1.86), no gene assigned.
- H2O + hexadecanoyl-acp -> H+ + Palmitate + ACP in the cytosol. Oleoyl-[acyl-carrier-protein] hydrolase (EC 2.3.1.85, 3.1.2.14), no gene assigned.
- ATP + CoA + H+ + Palmitate -> PPi + AMP + Palmitoyl-CoA in the cytosol. Palmitate:CoA ligase (AMP-forming) (EC 6.2.1.3), no gene assigned.
- NADPH + H+ + (2E)-Hexadecenoyl-[acp] -> NADP + hexadecanoyl-acp in the cytosol. Hexadecanoyl-[acyl-carrier protein:malonyl-CoA (EC 1.3.1.10, 2.3.1.85), no gene assigned.
- H2O + Myristoyl-ACP -> H+ + Myristic acid + ACP in the cytosol. fatty-acyl-ACP hydrolase (EC 3.1.2.14), no gene assigned.
- NADPH + H+ + (2E)-Tetradecenoyl-[acp] -> NADP + Myristoyl-ACP in the cytosol. Tetradecanoyl-[acyl-carrier protein]:malonyl-CoA (EC 1.3.1.10, 2.3.1.85), no gene assigned.
- H2O + Dodecanoyl-ACP -> H+ + ddca + ACP in the cytosol. Dodecanoyl-[acyl-carrier-protein] hydrolase (EC 3.1.2.21, 3.1.2.14), no gene assigned.
- NADPH + H+ + (2E)-Dodecenoyl-[acp] -> NADP + Dodecanoyl-ACP in the cytosol. Dodecanoyl-[acyl-carrier protein]: malonyl-CoA (EC 1.3.1.10, 2.3.1.85), no gene assigned.
- H2O + Decanoyl-ACP -> H+ + Decanoate + ACP in the cytosol. fatty-acyl-ACP hydrolase (EC 3.1.2.14, 3.1.2.-), no gene assigned.
- NADPH + H+ + (2E)-Decenoyl-[acp] -> NADP + Decanoyl-ACP in the cytosol. Decanoyl-[acyl-carrier protein]:malonyl-CoA (EC 1.3.1.10, 2.3.1.85), no gene assigned.
- H2O + Octanoyl-ACP -> H+ + octanoate + ACP in the cytosol. fatty-acyl-ACP hydrolase (EC 3.1.2.14, 3.1.2.-), no gene assigned.
- NADPH + H+ + (2E)-Octenoyl-[acp] -> NADP + Octanoyl-ACP in the cytosol. Octanoyl-[acyl-carrier protein]:malonyl-CoA (EC 1.3.1.10, 2.3.1.85), no gene assigned.
- NADPH + H+ + (2E)-Hexenoyl-[acp] -> NADP + Hexanoyl-ACP in the cytosol. Hexanoyl-[acyl-carrier protein]:oxoacyl- and enoyl-reducing and (EC 1.3.1.10, 2.3.1.85), no gene assigned.
- NADPH + H+ + But-2-enoyl-[acyl-carrier protein] -> NADP + Butyryl-ACP in the cytosol. Butyryl-[acyl-carrier protein]:malonyl-CoA (EC 1.3.1.10), no gene assigned.
- NADP + (R)-3-Hydroxybutanoyl-[acyl-carrier protein] <-> NADPH + H+ + Acetoacetyl-ACP in the cytosol. (3R)-3-Hydroxybutanoyl-[acyl-carrier protein]:NADP+ oxidoreductase (EC 1.1.1.100, 2.3.1.85, 2.3.1.86), no gene assigned.
- H+ + Malonyl-acyl-carrierprotein- + Acetyl-ACP -> CO2 + Acetoacetyl-ACP + ACP in the cytosol. Acyl-[acyl-carrier-protein]:malonyl-[acyl-carrier-protein] (EC 2.3.1.41, 2.3.1.85, 2.3.1.86, 2.3.1.179, 2.3.1.180), no gene assigned.
- NADPH + H+ + 3-Oxostearoyl-[acp] -> NADP + 3-Hydroxystearoyl-[acp] in the cytosol. 3oxoacyl-acp reductase (c18:0) (EC 1.1.1.100), no gene assigned.
- NADH + H+ + (2E)-Octadecenoyl-[acp] -> NAD + Stearoyl-[acyl-carrier protein] in the cytosol. rxn07579 (EC 1.3.1.-), no gene assigned.
- H2O + Octadecanoyl-ACP -> H+ + ocdca + ACP in the cytosol. fatty-acyl-ACP hydrolase (EC 3.1.2.14), no gene assigned.